# Valine, leucine and isoleucine biosynthesis - Anabaena sp. YBS01
KEGG pathway ann00290
Organism: Anabaena sp. YBS01 (Prokaryotes > Bacteria > Cyanobacteriota > Anabaena)
Derived from the reference map by orthology, which does not show that the pathway is active here.
Only part of this genome's gene assignments is listed here.
Class: Metabolism > Amino acid metabolism

Leucine biosynthesis, 2-oxoisovalerate => 2-oxoisocaproate (module M00432, complete in this genome)
1) 3-Methyl-2-oxobutanoic acid + Acetyl-CoA => alpha-Isopropylmalate. alpha-Isopropylmalate + CoA <=> Acetyl-CoA + 3-Methyl-2-oxobutanoic acid + H2O (R01213, EC 2.3.3.13). Catalysed by 2-isopropylmalate synthase: EH233_08160, cimA (EH233_26970).
2) alpha-Isopropylmalate <=> (2R,3S)-3-Isopropylmalate. alpha-Isopropylmalate <=> 2-Isopropylmaleate + H2O (R03968, EC 4.2.1.33). Catalysed by 3-isopropylmalate/(R)-2-methylmalate dehydratase large subunit: leuC (EH233_03465); 3-isopropylmalate/(R)-2-methylmalate dehydratase small subunit: leuD (EH233_03460). Then: (2R,3S)-3-Isopropylmalate <=> 2-Isopropylmaleate + H2O (R04001, EC 4.2.1.33). Catalysed by 3-isopropylmalate/(R)-2-methylmalate dehydratase large subunit: leuC; 3-isopropylmalate/(R)-2-methylmalate dehydratase small subunit: leuD.
3) (2R,3S)-3-Isopropylmalate => 4-Methyl-2-oxopentanoate. (2R,3S)-3-Isopropylmalate + NAD+ <=> (2S)-2-Isopropyl-3-oxosuccinate + NADH + H+ (R04426, EC 1.1.1.85). Catalysed by 3-isopropylmalate dehydrogenase: leuB (EH233_13205). Then: 4-Methyl-2-oxopentanoate + CO2 <=> (2S)-2-Isopropyl-3-oxosuccinate (R01652). Non-enzymatic.

Valine/isoleucine biosynthesis, pyruvate => valine / 2-oxobutanoate => isoleucine (module M00019, partly present)
1) Pyruvate => (S)-2-Acetolactate. (S)-2-Acetolactate + CO2 <=> 2 Pyruvate (R00226, EC 2.2.1.6). Catalysed by acetolactate synthase I/III small subunit: ilvN (EH233_18085).
2) (S)-2-Acetolactate <=> 3-Hydroxy-3-methyl-2-oxobutanoic acid (R05071, EC 1.1.1.86). Catalysed by ketol-acid reductoisomerase: ilvC (EH233_22760).
3) 3-Hydroxy-3-methyl-2-oxobutanoic acid <=> (R)-2,3-Dihydroxy-3-methylbutanoate. (R)-2,3-Dihydroxy-3-methylbutanoate + NADP+ <=> 3-Hydroxy-3-methyl-2-oxobutanoic acid + NADPH + H+ (R04440, EC 1.1.1.86). Catalysed by ketol-acid reductoisomerase: ilvC.
- Alternative to steps 2-3: (S)-2-Acetolactate => (R)-2,3-Dihydroxy-3-methylbutanoate. (R)-2,3-Dihydroxy-3-methylbutanoate + NADP+ <=> (S)-2-Acetolactate + NADPH + H+ (R04439, EC 1.1.1.86). Catalysed by ketol-acid reductoisomerase: ilvC.
4) (R)-2,3-Dihydroxy-3-methylbutanoate => 3-Methyl-2-oxobutanoic acid. (R)-2,3-Dihydroxy-3-methylbutanoate <=> 3-Methyl-2-oxobutanoic acid + H2O (R04441, EC 4.2.1.9). Catalysed by dihydroxy-acid dehydratase: ilvD (EH233_06935), ilvD (EH233_25970).
5) 3-Methyl-2-oxobutanoic acid => L-Valine. Reaction R01214.
6) New starting compound: 2-Oxobutanoate => (S)-2-Aceto-2-hydroxybutanoate. Pyruvate + 2-Oxobutanoate <=> (S)-2-Aceto-2-hydroxybutanoate + CO2 (R08648, EC 2.2.1.6). Catalysed by acetolactate synthase I/III small subunit: ilvN.
7) (S)-2-Aceto-2-hydroxybutanoate <=> (R)-3-Hydroxy-3-methyl-2-oxopentanoate (R05069, EC 1.1.1.86). Catalysed by ketol-acid reductoisomerase: ilvC.
8) (R)-3-Hydroxy-3-methyl-2-oxopentanoate <=> (R)-2,3-Dihydroxy-3-methylpentanoate. (R)-2,3-Dihydroxy-3-methylpentanoate + NADP+ <=> (R)-3-Hydroxy-3-methyl-2-oxopentanoate + NADPH + H+ (R05068, EC 1.1.1.86). Catalysed by ketol-acid reductoisomerase: ilvC.
9) (R)-2,3-Dihydroxy-3-methylpentanoate => (S)-3-Methyl-2-oxopentanoic acid. (R)-2,3-Dihydroxy-3-methylpentanoate <=> (S)-3-Methyl-2-oxopentanoic acid + H2O (R05070, EC 4.2.1.9). Catalysed by dihydroxy-acid dehydratase: ilvD.
10) (S)-3-Methyl-2-oxopentanoic acid => L-Isoleucine. Reaction R02199.

Isoleucine biosynthesis, pyruvate => 2-oxobutanoate (module M00535, partly present)
1) Pyruvate => (R)-2-Methylmalate. Reaction R07399.
2) (R)-2-Methylmalate => 2-Methylmaleate. (R)-2-Methylmalate <=> 2-Methylmaleate + H2O (R03896, EC 4.2.1.35). Catalysed by 3-isopropylmalate/(R)-2-methylmalate dehydratase large subunit: leuC; 3-isopropylmalate/(R)-2-methylmalate dehydratase small subunit: leuD.
3) 2-Methylmaleate => D-erythro-3-Methylmalate. 2-Methylmaleate + H2O <=> D-erythro-3-Methylmalate (R03898, EC 4.2.1.35). Catalysed by 3-isopropylmalate/(R)-2-methylmalate dehydratase large subunit: leuC; 3-isopropylmalate/(R)-2-methylmalate dehydratase small subunit: leuD.
4) D-erythro-3-Methylmalate => 2-Oxobutanoate. 2-Oxobutanoate + CO2 + NADH + H+ <=> D-erythro-3-Methylmalate + NAD+ (R00994, EC 1.1.1.85). Catalysed by 3-isopropylmalate dehydrogenase: leuB.

Further reactions
- L-Threonine => 2-Oxobutanoate. L-Threonine <=> 2-Oxobutanoate + Ammonia (R00996, EC 4.3.1.19). Catalysed by threonine dehydratase: ilvA (EH233_04950).
- 3-Methyl-2-oxobutanoic acid <=> L-Valine. L-Valine + Pyruvate <=> 3-Methyl-2-oxobutanoic acid + L-Alanine (R01215, EC 2.6.1.66). Catalysed by valine--pyruvate aminotransferase: EH233_21180.

Modules complete in this genome
- Leucine biosynthesis, 2-oxoisovalerate => 2-oxoisocaproate (M00432)
